A KEGG organism pathway
Organism: Herbaspirillum sp. meg3 (Prokaryotes > Bacteria > Betaproteobacteria > Herbaspirillum) (part 2 of 2)
The steps and any description are KEGG's general ones. This genome's genes are matched to them by orthology.

## Further reactions
* Hydroxymethylbilane <=> Uroporphyrinogen III. Hydroxymethylbilane <=> Uroporphyrinogen III + H2O (R03165, EC 4.2.1.75). Catalysed by uroporphyrinogen-III synthase: hmeg3_16900.
* Uroporphyrinogen III <=> Precorrin 2. 2 S-Adenosyl-L-methionine + Uroporphyrinogen III <=> 2 S-Adenosyl-L-homocysteine + Precorrin 2 (R03194, EC 2.1.1.107). Catalysed by uroporphyrin-III C-methyltransferase: cobA (hmeg3_15320); uroporphyrin-III C-methyltransferase: hmeg3_16895.
* Isocitrate <=> Glyoxylate. Isocitrate <=> Succinate + Glyoxylate (R00479, EC 4.1.3.1). Catalysed by isocitrate/methylisocitrate lyase: hmeg3_13350.
* 3-Phospho-D-glycerate <=> 3-Phosphonooxypyruvate. 3-Phospho-D-glycerate + NAD+ <=> 3-Phosphonooxypyruvate + NADH + H+ (R01513, EC 1.1.1.95). Catalysed by D-3-phosphoglycerate dehydrogenase / 2-oxoglutarate reductase: hmeg3_02745, hmeg3_05920.
* D-Ribose 5-phosphate <=> 5-Phospho-alpha-D-ribose 1-diphosphate. ATP + D-Ribose 5-phosphate <=> AMP + 5-Phospho-alpha-D-ribose 1-diphosphate (R01049, EC 2.7.6.1). Catalysed by ribose-phosphate pyrophosphokinase: hmeg3_04300.
* N6-Hydroxy-L-lysine <=> N6-Acetyl-N6-hydroxy-L-lysine. Acetyl-CoA + N6-Hydroxy-L-lysine <=> CoA + N6-Acetyl-N6-hydroxy-L-lysine (R03168, EC 2.3.1.102). Catalysed by acetyl CoA:N6-hydroxylysine acetyl transferase: hmeg3_11680.
* D-Lysine <=> 6-Amino-2-oxohexanoate. D-Lysine + 2-Oxo acid <=> 6-Amino-2-oxohexanoate + D-Amino acid (R02851, EC 2.6.1.21). Catalysed by D-alanine transaminase: hmeg3_24105.
* Delta1-Piperideine-2-carboxylate <=> L-Pipecolate. L-Pipecolate + NAD+ <=> Delta1-Piperideine-2-carboxylate + NADH + H+ (R02201, EC 1.5.1.1). Catalysed by 1-piperideine-2-carboxylate/1-pyrroline-2-carboxylate reductase [NAD(P)H]: hmeg3_22520.
* L-Serine <=> O-Acetyl-L-serine. L-Serine + Acetyl-CoA <=> O-Acetyl-L-serine + CoA (R00586, EC 2.3.1.30). Catalysed by serine O-acetyltransferase: cysE (hmeg3_08975), hmeg3_09525, hmeg3_21240.
* L-Serine <=> 5,10-Methylenetetrahydromethanopterin. L-Serine + 5,6,7,8-Tetrahydromethanopterin <=> 5,10-Methylenetetrahydromethanopterin + Glycine + H2O (R09099, EC 2.1.2.1). Catalysed by glycine hydroxymethyltransferase: glyA.
* 2-Phospho-D-glycerate <=> 3-Phospho-D-glycerate (R01518, EC 5.4.2.11). Catalysed by 2,3-bisphosphoglycerate-dependent phosphoglycerate mutase: gpmA (hmeg3_22580); 2,3-bisphosphoglycerate-dependent phosphoglycerate mutase: hmeg3_21660.
* alpha-D-Glucose 6-phosphate <=> beta-D-Fructose 6-phosphate (R02740, EC 5.3.1.9). Catalysed by glucose-6-phosphate isomerase: hmeg3_17855.
* Homogentisate <=> 4-Maleylacetoacetate. Homogentisate + Oxygen <=> 4-Maleylacetoacetate (R02519, EC 1.13.11.5). Catalysed by homogentisate 1,2-dioxygenase: hmeg3_18535.
* 4-Maleylacetoacetate <=> 4-Fumarylacetoacetate (R03181, EC 5.2.1.2). Catalysed by maleylacetoacetate isomerase: maiA (hmeg3_18525).
* Benzene-1,2,4-triol <=> 2-Maleylacetate. Benzene-1,2,4-triol + Oxygen <=> 2-Maleylacetate (R03891, EC 1.13.11.37). Catalysed by hydroxyquinol 1,2-dioxygenase: hmeg3_15060.
* Benzene-1,2,4-triol <=> 3-Hydroxy-cis,cis-muconate. Benzene-1,2,4-triol + Oxygen <=> 3-Hydroxy-cis,cis-muconate (R04061, EC 1.13.11.37). Catalysed by hydroxyquinol 1,2-dioxygenase: hmeg3_15060.
* 3-Fumarylpyruvate <=> Fumarate + Pyruvate. 3-Fumarylpyruvate + H2O <=> Fumarate + Pyruvate (R01085, EC 3.7.1.20). Catalysed by fumarylpyruvate hydrolase: hmeg3_18955.
* 4-Hydroxybenzoate <=> Phenol. 4-Hydroxybenzoate <=> Phenol + CO2 (R01238, EC 4.1.1.61). Catalysed by flavin prenyltransferase: hmeg3_04010.
* 3,4-Dihydroxybenzoate <=> 3-Carboxy-cis,cis-muconate. 3,4-Dihydroxybenzoate + Oxygen <=> 3-Carboxy-cis,cis-muconate (R01631, EC 1.13.11.3). Catalysed by protocatechuate 3,4-dioxygenase, alpha subunit: hmeg3_01235; protocatechuate 3,4-dioxygenase, beta subunit: pcaH (hmeg3_01240).
* Formate <=> CO2. Formate + NAD+ <=> H+ + CO2 + NADH (R00519, EC 1.17.1.9). Catalysed by formate dehydrogenase major subunit: hmeg3_16120; formate dehydrogenase iron-sulfur subunit: hmeg3_16125; formate dehydrogenase subunit delta: hmeg3_16110; formate dehydrogenase subunit gamma: hmeg3_16130.
* 4-Hydroxybenzoate <=> 3,4-Dihydroxybenzoate. 4-Hydroxybenzoate + Oxygen + NADPH + H+ <=> 3,4-Dihydroxybenzoate + NADP+ + H2O (R01298, EC 1.14.13.2). Catalysed by p-hydroxybenzoate 3-monooxygenase: hmeg3_01255.
* 4-Hydroxybenzoate <=> 4-Hydroxybenzoyl-CoA. 4-Hydroxybenzoyl-CoA + H2O <=> 4-Hydroxybenzoate + CoA (R01301, EC 3.1.2.23). Catalysed by 4-hydroxybenzoyl-CoA thioesterase: hmeg3_01110.
* Formaldehyde <=> Formate. Formaldehyde + NAD+ + H2O <=> Formate + NADH + H+ (R00604, EC 1.2.1.46). Catalysed by glutathione-independent formaldehyde dehydrogenase: fdhA (hmeg3_19390).
* S-(Hydroxymethyl)glutathione <=> S-Formylglutathione. S-(Hydroxymethyl)glutathione + NAD+ <=> S-Formylglutathione + NADH + H+ (R06983, EC 1.1.1.284). Catalysed by S-(hydroxymethyl)glutathione dehydrogenase / alcohol dehydrogenase: hmeg3_12860.
* S-Formylglutathione <=> Formate. S-Formylglutathione + H2O <=> Formate + Glutathione (R00527, EC 3.1.2.12). Catalysed by S-formylglutathione hydrolase: fghA (hmeg3_12855).
* 3-Hydroxybenzaldehyde <=> 3-Hydroxybenzoate. 3-Hydroxybenzaldehyde + NAD+ + H2O <=> 3-Hydroxybenzoate + NADH + H+ (R07667, EC 1.2.1.28). Catalysed by benzaldehyde dehydrogenase (NAD): hmeg3_23610.
* 4-Hydroxybenzaldehyde <=> 4-Hydroxybenzoate. 4-Hydroxybenzaldehyde + NAD+ + H2O <=> 4-Hydroxybenzoate + NADH + H+ (R01293, EC 1.2.1.28). Catalysed by benzaldehyde dehydrogenase (NAD): hmeg3_23610.
* D-Gluconic acid <=> 6-Phospho-D-gluconate. ATP + D-Gluconic acid <=> ADP + 6-Phospho-D-gluconate (R01737, EC 2.7.1.12). Catalysed by gluconokinase: gntK (hmeg3_05105).
* D-Gluconic acid <=> 2-Keto-D-gluconic acid. D-Gluconic acid + NADP+ <=> 2-Keto-D-gluconic acid + NADPH + H+ (R01739, EC 1.1.1.215). Catalysed by glyoxylate/hydroxypyruvate/2-ketogluconate reductase: hmeg3_14570, hmeg3_16065.
* D-Gluconic acid <=> 2-Keto-D-gluconic acid. D-Gluconic acid + FAD <=> 2-Keto-D-gluconic acid + FADH2 (R01741, EC 1.1.99.3). Catalysed by gluconate 2-dehydrogenase alpha chain: hmeg3_03925, hmeg3_17690; gluconate 2-dehydrogenase gamma chain: hmeg3_03930, hmeg3_17685; gluconate 2-dehydrogenase (acceptor) , cytochrome c subunit: hmeg3_17695.
* L-Aspartate 4-semialdehyde <=> (2S,4S)-4-Hydroxy-2,3,4,5-tetrahydrodipicolinate. L-Aspartate 4-semialdehyde + Pyruvate <=> (2S,4S)-4-Hydroxy-2,3,4,5-tetrahydrodipicolinate + H2O (R10147, EC 4.3.3.7). Catalysed by 4-hydroxy-tetrahydrodipicolinate synthase: hmeg3_08025, hmeg3_17135.
* 3-Hydroxypimeloyl-CoA <=> 3-Oxopimeloyl-CoA. 3-Hydroxypimeloyl-CoA + NAD+ <=> 3-Oxopimeloyl-CoA + NADH + H+ (R05305, EC 1.1.1.35). Catalysed by 3-hydroxyacyl-CoA dehydrogenase: hmeg3_22350.
* 3-Oxopimeloyl-CoA <=> Glutaryl-CoA. 3-Oxopimeloyl-CoA + CoA <=> Glutaryl-CoA + Acetyl-CoA (R05586, EC 2.3.1.16). Catalysed by acetyl-CoA acyltransferase: hmeg3_22345.
* Xanthine <=> Urate. Xanthine + NAD+ + H2O <=> Urate + NADH + H+ (R02103, EC 1.17.1.4). Catalysed by xanthine dehydrogenase YagR molybdenum-binding subunit: hmeg3_23555; xanthine dehydrogenase YagS FAD-binding subunit: hmeg3_23550; xanthine dehydrogenase small subunit: xdhA (hmeg3_17075); xanthine dehydrogenase large subunit: xdhB (hmeg3_17080); xanthine dehydrogenase YagT iron-sulfur-binding subunit: hmeg3_23545.
* 5-Hydroxyisourate <=> 5-Hydroxy-2-oxo-4-ureido-2,5-dihydro-1H-imidazole-5-carboxylate. 5-Hydroxyisourate + H2O <=> 5-Hydroxy-2-oxo-4-ureido-2,5-dihydro-1H-imidazole-5-carboxylate (R06601, EC 3.5.2.17). Catalysed by 5-hydroxyisourate hydrolase: uraH (hmeg3_07265).
* (S)-Allantoin <=> Allantoate. (S)-Allantoin + H2O <=> Allantoate (R02425, EC 3.5.2.5). Catalysed by allantoinase: hmeg3_03035, hmeg3_07260.
* Urea <=> HCO3- + Ammonia. Urea + 2 H2O <=> HCO3- + 2 Ammonia (R13420, EC 3.5.1.5). Catalysed by urease subunit alpha: ureC (hmeg3_00290); urease subunit beta: hmeg3_00295; urease subunit gamma: hmeg3_00300.
* Ammonia <=> L-Glutamine. ATP + L-Glutamate + Ammonia <=> ADP + Orthophosphate + L-Glutamine (R00253, EC 6.3.1.2). Catalysed by glutamine synthetase: glnA (hmeg3_15470).
* Allantoate <=> (S)-Ureidoglycine. Allantoate + H2O <=> (S)-Ureidoglycine + Ammonia + CO2 (R02423, EC 3.5.3.9). Catalysed by allantoate deiminase: hmeg3_11180.
* (S)-Allantoin <=> (R)(-)-Allantoin (R03925, EC 5.1.99.3). Catalysed by allantoin racemase: hmeg3_03040, hmeg3_19200.
* Urate <=> 5-Hydroxyisourate. Urate + NADH + H+ + Oxygen <=> 5-Hydroxyisourate + NAD+ + H2O (R09514, EC 1.14.13.113). Catalysed by FAD-dependent urate hydroxylase: hmeg3_11080.
* Acrylic acid <=> Acrylamide. Acrylic acid + Ammonia <=> Acrylamide + H2O (R05551, EC 3.5.1.4). Catalysed by amidase: hmeg3_00455, amiE (hmeg3_01485), hmeg3_03705, hmeg3_05990.
* 3-Oxoadipate <=> 2-Maleylacetate. 3-Oxoadipate + NAD+ <=> 2-Maleylacetate + NADH + H+ (R02988, EC 1.3.1.32). Catalysed by maleylacetate reductase: hmeg3_15055.
* 3-Oxoadipate <=> 2-Maleylacetate. 3-Oxoadipate + NADP+ <=> 2-Maleylacetate + NADPH + H+ (R02989, EC 1.3.1.32). Catalysed by maleylacetate reductase: hmeg3_15055.
* 3-Oxoadipate <=> 3-Oxoadipyl-CoA. Succinyl-CoA + 3-Oxoadipate <=> Succinate + 3-Oxoadipyl-CoA (R02990, EC 2.8.3.6). Catalysed by 3-oxoadipate CoA-transferase, alpha subunit: hmeg3_01150; 3-oxoadipate CoA-transferase, beta subunit: hmeg3_01155.
* Thiosulfate <=> Sulfite. Thiosulfate + Cyanide ion <=> Sulfite + Thiocyanate (R01931, EC 2.8.1.1). Catalysed by thiosulfate/3-mercaptopyruvate sulfurtransferase: hmeg3_04790.
* Parapyruvate <=> Pyruvate. Parapyruvate <=> 2 Pyruvate (R00008, EC 4.1.3.17). Catalysed by 4-hydroxy-4-methyl-2-oxoglutarate aldolase: ligK (hmeg3_19345).
* D-Glucose 1-phosphate <=> UDP-glucose. UTP + D-Glucose 1-phosphate <=> Diphosphate + UDP-glucose (R00289, EC 2.7.7.9). Catalysed by UTP--glucose-1-phosphate uridylyltransferase: galU (hmeg3_09890), galU (hmeg3_12500).
* UDP-glucose <=> UDP-glucuronate. UDP-glucose + H2O + 2 NAD+ <=> UDP-glucuronate + 2 NADH + 2 H+ (R00286, EC 1.1.1.22). Catalysed by UDPglucose 6-dehydrogenase: hmeg3_17945.
* 4-Carboxy-4-hydroxy-2-oxoadipate <=> Pyruvate + Oxaloacetate. 4-Carboxy-4-hydroxy-2-oxoadipate <=> Oxaloacetate + Pyruvate (R00350, EC 4.1.3.17). Catalysed by 4-hydroxy-4-methyl-2-oxoglutarate aldolase: ligK.
* O-Phospho-L-serine <=> L-Serine. O-Phospho-L-serine + H2O <=> L-Serine + Orthophosphate (R00582, EC 3.1.3.3). Catalysed by phosphoserine phosphatase: serB (hmeg3_08525).
* Ethanol <=> Acetaldehyde. Ethanol + NAD+ <=> Acetaldehyde + NADH + H+ (R00754, EC 1.1.1.1). Catalysed by S-(hydroxymethyl)glutathione dehydrogenase / alcohol dehydrogenase: hmeg3_12860; alcohol dehydrogenase, propanol-preferring: hmeg3_11490.
* D-Fructose 1-phosphate <=> Glycerone phosphate. D-Fructose 1-phosphate <=> Glycerone phosphate + D-Glyceraldehyde (R02568, EC 4.1.2.13). Catalysed by fructose-bisphosphate aldolase, class II: hmeg3_20075.
* alpha-D-Glucose <=> beta-D-Glucose (R01602, EC 5.1.3.3). Catalysed by aldose 1-epimerase: hmeg3_16495, hmeg3_19030.
* D-Glucono-1,5-lactone <=> D-Gluconic acid. D-Glucono-1,5-lactone + H2O <=> D-Gluconic acid (R01519, EC 3.1.1.17). Catalysed by gluconolactonase: hmeg3_24050.
* beta-D-Glucose <=> beta-D-Glucose 6-phosphate. ATP + beta-D-Glucose <=> ADP + beta-D-Glucose 6-phosphate (R01600, EC 2.7.1.2). Catalysed by glucokinase: hmeg3_19115.
* alpha-D-Glucose <=> alpha-D-Glucose 6-phosphate. ATP + alpha-D-Glucose <=> ADP + alpha-D-Glucose 6-phosphate (R01786, EC 2.7.1.2). Catalysed by glucokinase: hmeg3_19115.
* D-Glucose 1-phosphate <=> alpha-D-Glucose 6-phosphate (R00959, EC 5.4.2.2). Catalysed by phosphoglucomutase: hmeg3_12485; phosphomannomutase / phosphoglucomutase: hmeg3_21155.
* Butanal <=> Butanoyl-CoA. Butanal + CoA + NAD+ <=> Butanoyl-CoA + NADH + H+ (R01172, EC 1.2.1.10). Catalysed by acetaldehyde dehydrogenase: hmeg3_19560.
* Cholesterol <=> Cholest-4-en-3-one. Cholesterol + Oxygen <=> Cholest-4-en-3-one + Hydrogen peroxide (R01459, EC 1.1.3.6). Catalysed by cholesterol oxidase: hmeg3_21430.
* D-Glucuronate <=> D-Fructuronate (R01482, EC 5.3.1.12). Catalysed by glucuronate isomerase: hmeg3_14400.
* Pyridoxine <=> Pyridoxal. Pyridoxine + NADP+ <=> Pyridoxal + NADPH + H+ (R01708, EC 1.1.1.65). Catalysed by pyridoxine 4-dehydrogenase: hmeg3_12080, hmeg3_23405.
* Pyridoxamine <=> Pyridoxal. Pyridoxamine + H2O + Oxygen <=> Pyridoxal + Ammonia + Hydrogen peroxide (R01710, EC 1.4.3.5). Catalysed by pyridoxamine 5'-phosphate oxidase: pdxH (hmeg3_20025).
* Pyridoxine <=> Pyridoxal. Pyridoxine + Oxygen <=> Pyridoxal + Hydrogen peroxide (R01711, EC 1.4.3.5). Catalysed by pyridoxamine 5'-phosphate oxidase: pdxH.
* L-Homoserine <=> O-Phospho-L-homoserine. ATP + L-Homoserine <=> ADP + O-Phospho-L-homoserine (R01771, EC 2.7.1.39). Catalysed by homoserine kinase type II: hmeg3_21460.
* O-Phospho-L-homoserine <=> L-Threonine. O-Phospho-L-homoserine + H2O <=> L-Threonine + Orthophosphate (R01466, EC 4.2.3.1). Catalysed by threonine synthase: hmeg3_08480.
* L-Homoserine <=> L-Aspartate 4-semialdehyde. L-Homoserine + NAD+ <=> L-Aspartate 4-semialdehyde + NADH + H+ (R01773, EC 1.1.1.3). Catalysed by homoserine dehydrogenase: hmeg3_08470.
* L-Homoserine <=> L-Aspartate 4-semialdehyde. L-Homoserine + NADP+ <=> L-Aspartate 4-semialdehyde + NADPH + H+ (R01775, EC 1.1.1.3). Catalysed by homoserine dehydrogenase: hmeg3_08470.
* L-Homoserine <=> O-Succinyl-L-homoserine. Succinyl-CoA + L-Homoserine <=> CoA + O-Succinyl-L-homoserine (R01777, EC 2.3.1.46). Catalysed by homoserine O-acetyltransferase/O-succinyltransferase: hmeg3_13705, hmeg3_20780, hmeg3_22975; homoserine O-succinyltransferase/O-acetyltransferase: hmeg3_11745.
* 2-Dehydro-3-deoxy-L-rhamnonate <=> 2,4-Diketo-3-deoxy-L-fuconate. 2-Dehydro-3-deoxy-L-rhamnonate + NAD+ <=> 2,4-Diketo-3-deoxy-L-fuconate + NADH + H+ (R11339, EC 1.1.1.401). Catalysed by 2-dehydro-3-deoxy-L-rhamnonate dehydrogenase (NAD+): hmeg3_06350, hmeg3_20535.
* 2,4-Diketo-3-deoxy-L-fuconate <=> (S)-Lactate. 2,4-Diketo-3-deoxy-L-fuconate + H2O <=> (S)-Lactate + Pyruvate (R10691, EC 3.7.1.26). Catalysed by 2,4-didehydro-3-deoxy-L-rhamnonate hydrolase: hmeg3_07995.
* D-Mannonate <=> D-Fructuronate. D-Mannonate + NAD+ <=> D-Fructuronate + NADH + H+ (R02454, EC 1.1.1.57). Catalysed by fructuronate reductase: hmeg3_14425.
* epsilon-Caprolactone <=> 6-Hydroxyhexanoic acid. epsilon-Caprolactone + H2O <=> 6-Hydroxyhexanoic acid (R03751, EC 3.1.1.17). Catalysed by gluconolactonase: hmeg3_24050.
* N-Succinyl-LL-2,6-diaminoheptanedioate <=> LL-2,6-Diaminoheptanedioate. N-Succinyl-LL-2,6-diaminoheptanedioate + H2O <=> Succinate + LL-2,6-Diaminoheptanedioate (R02734, EC 3.5.1.18). Catalysed by succinyl-diaminopimelate desuccinylase: hmeg3_09850.
* LL-2,6-Diaminoheptanedioate <=> meso-2,6-Diaminoheptanedioate (R02735, EC 5.1.1.7). Catalysed by diaminopimelate epimerase: hmeg3_02860.
* meso-2,6-Diaminoheptanedioate <=> L-Lysine. meso-2,6-Diaminoheptanedioate <=> L-Lysine + CO2 (R00451, EC 4.1.1.20). Catalysed by diaminopimelate decarboxylase: lysA (hmeg3_22450).
* Vanillate <=> 3,4-Dihydroxybenzoate. Vanillate + Oxygen + NADH + H+ <=> 3,4-Dihydroxybenzoate + NAD+ + H2O + Formaldehyde (R05274, EC 1.14.13.82). Catalysed by vanillate monooxygenase: hmeg3_01210; vanillate monooxygenase ferredoxin subunit: hmeg3_01215.
* 2-Carboxy-2,5-dihydro-5-oxofuran-2-acetate <=> 3-Carboxy-cis,cis-muconate (R03307, EC 5.5.1.2). Catalysed by 3-carboxy-cis,cis-muconate cycloisomerase: hmeg3_01230, hmeg3_16355.
* 2-Carboxy-2,5-dihydro-5-oxofuran-2-acetate <=> 2-Oxo-2,3-dihydrofuran-5-acetate. 2-Carboxy-2,5-dihydro-5-oxofuran-2-acetate <=> 2-Oxo-2,3-dihydrofuran-5-acetate + CO2 (R03470, EC 4.1.1.44). Catalysed by 4-carboxymuconolactone decarboxylase: hmeg3_23770, hmeg3_24495.
* 3-Hydroxy-3-(4-methylpent-3-en-1-yl)glutaryl-CoA <=> 7-Methyl-3-oxo-6-octenoyl-CoA. 3-Hydroxy-3-(4-methylpent-3-en-1-yl)glutaryl-CoA <=> 7-Methyl-3-oxo-6-octenoyl-CoA + Acetate (R08090, EC 4.1.3.4). Catalysed by hydroxymethylglutaryl-CoA lyase: hmeg3_00560.
* 7-Methyl-3-oxo-6-octenoyl-CoA <=> 5-Methylhex-4-enoyl-CoA + Acetyl-CoA. 7-Methyl-3-oxo-6-octenoyl-CoA + CoA <=> 5-Methylhex-4-enoyl-CoA + Acetyl-CoA (R08091, EC 2.3.1.16). Catalysed by acetyl-CoA acyltransferase: hmeg3_22345.
* (2E)-5-Methylhexa-2,4-dienoyl-CoA <=> 3-Hydroxy-5-methylhex-4-enoyl-CoA. (2E)-5-Methylhexa-2,4-dienoyl-CoA + H2O <=> 3-Hydroxy-5-methylhex-4-enoyl-CoA (R08093, EC 4.2.1.17). Catalysed by enoyl-CoA hydratase: hmeg3_04480.
* 5-Methyl-3-oxo-4-hexenoyl-CoA <=> 3-Methylcrotonyl-CoA. 5-Methyl-3-oxo-4-hexenoyl-CoA + CoA <=> 3-Methylcrotonyl-CoA + Acetyl-CoA (R08095, EC 2.3.1.16). Catalysed by acetyl-CoA acyltransferase: hmeg3_22345.
* 4-Hydroxyphenylglyoxylate <=> 4-Hydroxybenzaldehyde. 4-Hydroxyphenylglyoxylate <=> 4-Hydroxybenzaldehyde + CO2 (R02672, EC 4.1.1.7). Catalysed by benzoylformate decarboxylase: hmeg3_23605.
* Chloranil <=> Tetrachlorohydroquinone. Tetrachlorohydroquinone + NAD+ <=> Chloranil + NADH + H+ (R11585, EC 1.1.1.404). Catalysed by tetrachlorobenzoquinone reductase: hmeg3_00175.
* 2-Chloromaleylacetate <=> 2-Maleylacetate. 2-Chloromaleylacetate + NADH <=> 2-Maleylacetate + NAD+ + Cl- (R05355, EC 1.3.1.32). Catalysed by maleylacetate reductase: hmeg3_15055.
* 2-Aminoethylphosphonate <=> Phosphonoacetaldehyde. 2-Aminoethylphosphonate + Pyruvate <=> Phosphonoacetaldehyde + L-Alanine (R04152, EC 2.6.1.37). Catalysed by 2-aminoethylphosphonate-pyruvate transaminase: hmeg3_09375.
* O-Phospho-L-serine <=> 3-Phosphonooxypyruvate. O-Phospho-L-serine + 2-Oxoglutarate <=> 3-Phosphonooxypyruvate + L-Glutamate (R04173, EC 2.6.1.52). Catalysed by phosphoserine aminotransferase: hmeg3_17995.
* 2,3,4,5-Tetrahydrodipicolinate <=> (2S,4S)-4-Hydroxy-2,3,4,5-tetrahydrodipicolinate. 2,3,4,5-Tetrahydrodipicolinate + NAD+ + H2O <=> (2S,4S)-4-Hydroxy-2,3,4,5-tetrahydrodipicolinate + NADH + H+ (R04198, EC 1.17.1.8). Catalysed by 4-hydroxy-tetrahydrodipicolinate reductase: hmeg3_20430.
* 2,3,4,5-Tetrahydrodipicolinate <=> (2S,4S)-4-Hydroxy-2,3,4,5-tetrahydrodipicolinate. 2,3,4,5-Tetrahydrodipicolinate + NADP+ + H2O <=> (2S,4S)-4-Hydroxy-2,3,4,5-tetrahydrodipicolinate + NADPH + H+ (R04199, EC 1.17.1.8). Catalysed by 4-hydroxy-tetrahydrodipicolinate reductase: hmeg3_20430.
* 3-Chloro-cis,cis-muconate <=> Protoanemonin. 3-Chloro-cis,cis-muconate <=> Protoanemonin + Hydrochloric acid + CO2 (R05390, EC 5.5.1.1). Catalysed by muconate cycloisomerase: hmeg3_01300.
* Protoanemonin <=> cis-Acetylacrylate. Protoanemonin + H2O <=> cis-Acetylacrylate (R05510, EC 3.1.1.45). Catalysed by carboxymethylenebutenolidase: hmeg3_21435.
* 2-Bromomaleylacetate <=> 2-Maleylacetate. 2-Bromomaleylacetate + NADH + H+ <=> 2-Maleylacetate + NAD+ + Bromide (R07781, EC 1.3.1.32). Catalysed by maleylacetate reductase: hmeg3_15055.
* 2,3,4,5-Tetrahydrodipicolinate <=> N-Succinyl-2-L-amino-6-oxoheptanedioate. Succinyl-CoA + 2,3,4,5-Tetrahydrodipicolinate + H2O <=> CoA + N-Succinyl-2-L-amino-6-oxoheptanedioate (R04365, EC 2.3.1.117). Catalysed by 2,3,4,5-tetrahydropyridine-2,6-dicarboxylate N-succinyltransferase: dapD (hmeg3_09860).
* N-Succinyl-LL-2,6-diaminoheptanedioate <=> N-Succinyl-2-L-amino-6-oxoheptanedioate. N-Succinyl-LL-2,6-diaminoheptanedioate + 2-Oxoglutarate <=> N-Succinyl-2-L-amino-6-oxoheptanedioate + L-Glutamate (R04475, EC 2.6.1.17). Catalysed by acetylornithine/N-succinyldiaminopimelate aminotransferase: hmeg3_17465; N-succinyldiaminopimelate aminotransferase: hmeg3_09865.
* (1E,3E)-4-Hydroxybuta-1,3-diene-1,2,4-tricarboxylate <=> (1E)-4-Oxobut-1-ene-1,2,4-tricarboxylate. (1E)-4-Oxobut-1-ene-1,2,4-tricarboxylate <=> (1E,3E)-4-Hydroxybuta-1,3-diene-1,2,4-tricarboxylate (R07839, EC 5.3.2.8). Catalysed by 4-oxalomesaconate tautomerase: hmeg3_19340.
* cis-4-Carboxymethylenebut-2-en-4-olide <=> 2-Maleylacetate. cis-4-Carboxymethylenebut-2-en-4-olide + H2O <=> 2-Maleylacetate (R03893, EC 3.1.1.45). Catalysed by carboxymethylenebutenolidase: hmeg3_21435.
* Chloroacetaldehyde <=> Chloroacetic acid. Chloroacetaldehyde + NAD+ + H2O <=> Chloroacetic acid + NADH + H+ (R05286, EC 1.2.1.3). Catalysed by aldehyde dehydrogenase (NAD+): hmeg3_03795, hmeg3_10690, hmeg3_18145.
* Chloroacetic acid <=> Glycolate. Chloroacetic acid + H2O <=> Glycolate + Hydrochloric acid (R05287, EC 3.8.1.2, 3.8.1.3). Catalysed by 2-haloacid dehalogenase: hmeg3_03760, hmeg3_03820; haloacetate dehalogenase: hmeg3_01035.
* 4-Methylmuconolactone <=> 3-Methyl-cis,cis-hexadienedioate (R05300, EC 5.5.1.1). Catalysed by muconate cycloisomerase: hmeg3_01300.
* trans-3-Chloro-2-propene-1-ol <=> trans-3-Chloroallyl aldehyde. trans-3-Chloro-2-propene-1-ol + NAD+ <=> trans-3-Chloroallyl aldehyde + NADH + H+ (R05233, EC 1.1.1.1). Catalysed by S-(hydroxymethyl)glutathione dehydrogenase / alcohol dehydrogenase: hmeg3_12860; alcohol dehydrogenase, propanol-preferring: hmeg3_11490.
* trans-3-Chloroallyl aldehyde <=> trans-3-Chloroacrylic acid. trans-3-Chloroallyl aldehyde + H2O <=> trans-3-Chloroacrylic acid + 2 H+ (R05237, EC 1.2.1.3). Catalysed by aldehyde dehydrogenase (NAD+): hmeg3_03795, hmeg3_10690, hmeg3_18145.
* cis-3-Chloro-2-propene-1-ol <=> cis-3-Chloroallyl aldehyde. cis-3-Chloro-2-propene-1-ol + NAD+ <=> cis-3-Chloroallyl aldehyde + NADH + H+ (R05234, EC 1.1.1.1). Catalysed by S-(hydroxymethyl)glutathione dehydrogenase / alcohol dehydrogenase: hmeg3_12860; alcohol dehydrogenase, propanol-preferring: hmeg3_11490.
* cis-3-Chloroallyl aldehyde <=> cis-3-Chloroacrylic acid. cis-3-Chloroallyl aldehyde + H2O <=> cis-3-Chloroacrylic acid + 2 H+ (R05238, EC 1.2.1.3). Catalysed by aldehyde dehydrogenase (NAD+): hmeg3_03795, hmeg3_10690, hmeg3_18145.
* Benzoylacetyl-CoA <=> Benzoyl-CoA. Benzoylacetyl-CoA + CoA <=> Benzoyl-CoA + Acetyl-CoA (R05506, EC 2.3.1.16). Catalysed by acetyl-CoA acyltransferase: hmeg3_22345.
* 4-Chlorocatechol <=> 3-Chloro-cis,cis-muconate. 4-Chlorocatechol + Oxygen <=> 3-Chloro-cis,cis-muconate (R04258, EC 1.13.11.1). Catalysed by catechol 1,2-dioxygenase: catA.
* cis-2-Chloro-4-carboxymethylenebut-2-en-1,4-olide <=> 2-Chloromaleylacetate. cis-2-Chloro-4-carboxymethylenebut-2-en-1,4-olide + H2O <=> 2-Chloromaleylacetate (R05511, EC 3.1.1.45). Catalysed by carboxymethylenebutenolidase: hmeg3_21435.
* trans-4-Carboxymethylenebut-2-en-4-olide <=> 2-Maleylacetate. trans-4-Carboxymethylenebut-2-en-4-olide + H2O <=> 2-Maleylacetate (R06838, EC 3.1.1.45). Catalysed by carboxymethylenebutenolidase: hmeg3_21435.
* Urea-1-carboxylate <=> CO2. Urea-1-carboxylate + H2O <=> 2 CO2 + 2 Ammonia (R00005, EC 3.5.1.54). Catalysed by allophanate hydrolase: atzF (hmeg3_06765).
* Biuret <=> Urea-1-carboxylate. Biuret + H2O <=> Urea-1-carboxylate + Ammonia (R05563, EC 3.5.1.84). Catalysed by biuret amidohydrolase: hmeg3_06730.
* D-Mannonate <=> 2-Dehydro-3-deoxy-D-gluconate. D-Mannonate <=> 2-Dehydro-3-deoxy-D-gluconate + H2O (R05606, EC 4.2.1.8). Catalysed by mannonate dehydratase: hmeg3_05045.
* Ferulate <=> Feruloyl-CoA. Ferulate + CoA + ATP <=> Feruloyl-CoA + Products of ATP breakdown (R05744, EC 6.2.1.34). Catalysed by trans-feruloyl-CoA synthase: hmeg3_01125.
* 2,5-Dichloro-carboxymethylenebut-2-en-4-olide <=> 2,5-Dichloro-4-oxohex-2-enedioate. 2,5-Dichloro-carboxymethylenebut-2-en-4-olide + H2O <=> 2,5-Dichloro-4-oxohex-2-enedioate (R06835, EC 3.1.1.45). Catalysed by carboxymethylenebutenolidase: hmeg3_21435.
* 2,5-Dichloro-4-oxohex-2-enedioate <=> 2-Chloro-3-oxoadipate. 2,5-Dichloro-4-oxohex-2-enedioate + 2 NADH + 2 H+ <=> 2-Chloro-3-oxoadipate + Hydrochloric acid + 2 NAD+ (R06848, EC 1.3.1.32). Catalysed by maleylacetate reductase: hmeg3_15055.
* 4-Hydroxyphenacyl alcohol <=> 4-Hydroxybenzoate. 4-Hydroxyphenacyl alcohol + Oxygen <=> 4-Hydroxybenzoate + Formate (R01305, EC 1.13.11.41). Catalysed by 2,4'-dihydroxyacetophenone dioxygenase: hmeg3_20530.
* 1-Hydroxymethylnaphthalene <=> 1-Naphthaldehyde. 1-Hydroxymethylnaphthalene + NAD+ <=> 1-Naphthaldehyde + NADH + H+ (R06917, EC 1.1.1.1). Catalysed by S-(hydroxymethyl)glutathione dehydrogenase / alcohol dehydrogenase: hmeg3_12860; alcohol dehydrogenase, propanol-preferring: hmeg3_11490.
* (2-Naphthyl)methanol <=> 2-Naphthaldehyde. (2-Naphthyl)methanol + NAD+ <=> 2-Naphthaldehyde + NADH + H+ (R06927, EC 1.1.1.1). Catalysed by S-(hydroxymethyl)glutathione dehydrogenase / alcohol dehydrogenase: hmeg3_12860; alcohol dehydrogenase, propanol-preferring: hmeg3_11490.
* 2-Phenylacetamide <=> Phenylacetic acid. 2-Phenylacetamide + H2O <=> Phenylacetic acid + Ammonia (R02540, EC 3.5.1.4). Catalysed by amidase: hmeg3_00455, amiE, hmeg3_03705, hmeg3_05990.
* Phenylacetonitrile <=> Phenylacetic acid. Phenylacetonitrile + 2 H2O <=> Phenylacetic acid + Ammonia (R07855, EC 3.5.5.1). Catalysed by nitrilase: hmeg3_03655.
* alpha-Oxo-benzeneacetic acid <=> Benzaldehyde. alpha-Oxo-benzeneacetic acid <=> Benzaldehyde + CO2 (R01764, EC 4.1.1.7). Catalysed by benzoylformate decarboxylase: hmeg3_23605.
* Benzonitrile <=> Benzoate. Benzonitrile + 2 H2O <=> Benzoate + Ammonia (R05591, EC 3.5.5.1). Catalysed by nitrilase: hmeg3_03655.
* Benzamide <=> Benzoate. Benzamide + H2O <=> Benzoate + Ammonia (R05590, EC 3.5.1.4). Catalysed by amidase: hmeg3_00455, amiE, hmeg3_03705, hmeg3_05990.
* Trinitrotoluene <=> 4-Hydroxylamino-2,6-dinitrotoluene. Trinitrotoluene + 2 NADPH + 2 H+ <=> 4-Hydroxylamino-2,6-dinitrotoluene + 2 NADP+ + H2O (R08014, EC 1.-.-.-). Catalysed by N-ethylmaleimide reductase: hmeg3_05140, hmeg3_05955, hmeg3_23400.
* Trinitrotoluene <=> 4-Hydroxylamino-2,6-dinitrotoluene. Trinitrotoluene + 2 NADH + 2 H+ <=> 4-Hydroxylamino-2,6-dinitrotoluene + 2 NAD+ + H2O (R08017, EC 1.-.-.-). Catalysed by N-ethylmaleimide reductase: hmeg3_05140, hmeg3_05955, hmeg3_23400.
* Trinitrotoluene <=> 2-Hydroxylamino-4,6-dinitrotoluene. Trinitrotoluene + 2 NADH + 2 H+ <=> 2-Hydroxylamino-4,6-dinitrotoluene + 2 NAD+ + H2O (R08042, EC 1.-.-.-). Catalysed by N-ethylmaleimide reductase: hmeg3_05140, hmeg3_05955, hmeg3_23400.
* 3-Fluorocatechol <=> 2-Fluoro-cis,cis-muconate. 3-Fluorocatechol + Oxygen <=> 2-Fluoro-cis,cis-muconate (R08114, EC 1.13.11.1). Catalysed by catechol 1,2-dioxygenase: catA.
* 5-Fluoromuconolactone <=> 2-Maleylacetate. 5-Fluoromuconolactone + H2O <=> 2-Maleylacetate + Hydrofluoric acid (R08120, EC 3.1.1.45). Catalysed by carboxymethylenebutenolidase: hmeg3_21435.
* 4-Fluorocatechol <=> 3-Fluoro-cis,cis-muconate. 4-Fluorocatechol + Oxygen <=> 3-Fluoro-cis,cis-muconate (R08115, EC 1.13.11.1). Catalysed by catechol 1,2-dioxygenase: catA.
* 3-Fluoro-cis,cis-muconate <=> 4-Fluoromuconolactone (R08116, EC 5.5.1.1). Catalysed by muconate cycloisomerase: hmeg3_01300.
* 4-Fluoromuconolactone <=> 2-Maleylacetate. 4-Fluoromuconolactone + H2O <=> 2-Maleylacetate + Hydrofluoric acid (R08121, EC 3.1.1.45). Catalysed by carboxymethylenebutenolidase: hmeg3_21435.
* L-Fucono-1,5-lactone <=> L-Fuconate. L-Fucono-1,5-lactone + H2O <=> L-Fuconate (R10689, EC 3.1.1.120). Catalysed by L-fucono-1,5-lactonase: hmeg3_21040.
* L-Fuconate <=> 2-Dehydro-3-deoxy-L-fuconate. L-Fuconate <=> 2-Dehydro-3-deoxy-L-fuconate + H2O (R03688, EC 4.2.1.68). Catalysed by L-fuconate dehydratase: hmeg3_21075.
* 2-Dehydro-3-deoxy-L-fuconate <=> 2,4-Diketo-3-deoxy-L-fuconate. 2-Dehydro-3-deoxy-L-fuconate + NAD+ <=> 2,4-Diketo-3-deoxy-L-fuconate + NADH + H+ (R10690, EC 1.1.1.434). Catalysed by 2-dehydro-3-deoxy-L-fuconate 4-dehydrogenase: hmeg3_04520.
* Tetrachlorocatechol <=> Tetrachloro-cis,cis-muconate. Tetrachlorocatechol + Oxygen <=> Tetrachloro-cis,cis-muconate (R09134, EC 1.13.11.1). Catalysed by catechol 1,2-dioxygenase: catA.
* 2,3,5-Trichlorodienelactone <=> 2,3,5-Trichloromaleylacetate. 2,3,5-Trichlorodienelactone + H2O <=> 2,3,5-Trichloromaleylacetate (R09136, EC 3.1.1.45). Catalysed by carboxymethylenebutenolidase: hmeg3_21435.
* 2,3,5-Trichloromaleylacetate <=> 2,4-Dichloro-3-oxoadipate. 2,3,5-Trichloromaleylacetate + 2 NADH + 2 H+ <=> 2,4-Dichloro-3-oxoadipate + 2 NAD+ + Hydrochloric acid (R09137, EC 1.3.1.32). Catalysed by maleylacetate reductase: hmeg3_15055.
* 2,3,5-Trichloromaleylacetate <=> 2,4-Dichloro-3-oxoadipate. 2,3,5-Trichloromaleylacetate + 2 NADPH + 2 H+ <=> 2,4-Dichloro-3-oxoadipate + 2 NADP+ + Hydrochloric acid (R09138, EC 1.3.1.32). Catalysed by maleylacetate reductase: hmeg3_15055.
* 3-Chloro-2-methyldienelactone <=> 3-Chloro-2-methylmaleylacetate. 3-Chloro-2-methyldienelactone + H2O <=> 3-Chloro-2-methylmaleylacetate (R09220, EC 3.1.1.45). Catalysed by carboxymethylenebutenolidase: hmeg3_21435.
* 2-Chloro-5-methyl-cis-dienelactone <=> 2-Chloro-5-methylmaleylacetate. 2-Chloro-5-methyl-cis-dienelactone + H2O <=> 2-Chloro-5-methylmaleylacetate (R09222, EC 3.1.1.45). Catalysed by carboxymethylenebutenolidase: hmeg3_21435.
* 2-Chloro-5-methylmaleylacetate <=> 5-Methylmaleylacetate. 2-Chloro-5-methylmaleylacetate + NADH + H+ <=> 5-Methylmaleylacetate + NAD+ + Hydrochloric acid (R09223, EC 1.3.1.32). Catalysed by maleylacetate reductase: hmeg3_15055.
* 5-Methylmaleylacetate <=> 2-Methyl-3-oxoadipate. 5-Methylmaleylacetate + NADH + H+ <=> 2-Methyl-3-oxoadipate + NAD+ (R09224, EC 1.3.1.32). Catalysed by maleylacetate reductase: hmeg3_15055.
* Methanesulfonic acid <=> Sulfite. Methanesulfonic acid + Reduced FMN + Oxygen <=> FMN + Sulfite + H2O + Formaldehyde (R10206, EC 1.14.14.34, 1.14.14.5). Catalysed by FMN reductase: ssuE (hmeg3_14475); alkanesulfonate monooxygenase: ssuD (hmeg3_14465).
* Oxamate <=> Ammonia + Oxalate. Oxamate + H2O <=> Oxalate + Ammonia (R11617, EC 3.5.1.126). Catalysed by oxamate amidohydrolase: hmeg3_06025.
* beta-L-Fucopyranose <=> L-Fucono-1,5-lactone. beta-L-Fucopyranose + NADP+ <=> L-Fucono-1,5-lactone + NADPH + H+ (R13105, EC 1.1.1.435). Catalysed by L-fucose dehydrogenase: hmeg3_21070.
* 2-Aminoethylphosphonate <=> Phosphonoacetaldehyde. 2-Aminoethylphosphonate + Oxygen + H2O <=> Phosphonoacetaldehyde + Ammonia + Hydrogen peroxide (R13389, EC 1.5.3.27). Catalysed by 2-(methylaminoethyl)phosphonate oxidase: hmeg3_10710.
* 3,24-Dioxocholest-4-en-26-oyl-CoA <=> 3-Oxochol-4-en-24-oyl-CoA. 3,24-Dioxocholest-4-en-26-oyl-CoA + CoA <=> 3-Oxochol-4-en-24-oyl-CoA + Propanoyl-CoA (R13467, EC 2.3.1.16). Catalysed by acetyl-CoA acyltransferase: hmeg3_22345.
* 3,22-Dioxochol-4-en-24-oyl-CoA <=> 3-Oxopregnene-20-carboxyl-CoA. 3,22-Dioxochol-4-en-24-oyl-CoA + CoA <=> 3-Oxopregnene-20-carboxyl-CoA + Acetyl-CoA (R13471, EC 2.3.1.16). Catalysed by acetyl-CoA acyltransferase: hmeg3_22345.
* (2E)-3-[(3aS,4S,5R,7aS)-5-Hydroxy-7a-methyl-1-oxooctahydro-1H-inden-4-yl]prop-2-enoyl-CoA <=> 3-[(3aS,4S,5R,7aS)-5-Hydroxy-7a-methyl-1-oxooctahydro-1H-inden-4-yl]-3-hydroxypropanoyl-CoA. (2E)-3-[(3aS,4S,5R,7aS)-5-Hydroxy-7a-methyl-1-oxooctahydro-1H-inden-4-yl]prop-2-enoyl-CoA + H2O <=> 3-[(3aS,4S,5R,7aS)-5-Hydroxy-7a-methyl-1-oxooctahydro-1H-inden-4-yl]-3-hydroxypropanoyl-CoA (R13477, EC 4.2.1.-). Catalysed by enoyl-CoA hydratase: hmeg3_08545.
* 3-[(3aS,4S,5R,7aS)-5-Hydroxy-7a-methyl-1-oxooctahydro-1H-inden-4-yl]-3-oxopropanoyl-CoA <=> (3aS,4S,5R,7aS)-5-Hydroxy-7a-methyl-1-oxooctahydro-1H-indene-4-carboxyl-CoA + Acetyl-CoA. 3-[(3aS,4S,5R,7aS)-5-Hydroxy-7a-methyl-1-oxooctahydro-1H-inden-4-yl]-3-oxopropanoyl-CoA + CoA <=> (3aS,4S,5R,7aS)-5-Hydroxy-7a-methyl-1-oxooctahydro-1H-indene-4-carboxyl-CoA + Acetyl-CoA (R13479, EC 2.3.1.16). Catalysed by acetyl-CoA acyltransferase: hmeg3_22345.
* 9-Carboxy-6-methyl-3,7-dioxononanoyl-CoA <=> 7-Carboxy-4-methyl-5-oxoheptanoyl-CoA. 9-Carboxy-6-methyl-3,7-dioxononanoyl-CoA + CoA <=> 7-Carboxy-4-methyl-5-oxoheptanoyl-CoA + Acetyl-CoA (R13483, EC 2.3.1.16). Catalysed by acetyl-CoA acyltransferase: hmeg3_22345.
* Triuret <=> 1-Carboxybiuret. Triuret + H2O <=> 1-Carboxybiuret + Ammonia (R13636, EC 3.5.2.-). Catalysed by triuret hydrolase: hmeg3_06720.

## Other genes on the map
* fdx (hmeg3_15515): ISC system 2Fe-2S type ferredoxin [K04755]
* hmeg3_21065: L-fucose mutarotase [K29028; EC 5.1.3.29]

This pathway is Microbial metabolism in diverse environments - Herbaspirillum sp. meg3.
KEGG pathway hee01120

## Modules complete in this genome
* Pentose phosphate pathway, non-oxidative phase, fructose-6P => ribose-5P (M00007)
* Entner-Doudoroff pathway, glucose-6P => glyceraldehyde-3P + pyruvate (M00008)
* Nicotinate degradation, nicotinate => fumarate (M00622)
* Catechol ortho-cleavage, catechol => 3-oxoadipate (M00568)
* CAM (Crassulacean acid metabolism), dark (M00168)
* Methylcitrate cycle (M00982)
